One subsystem of A. niger genome-scale model (opencobra/cobratoolbox), a genome-scale metabolic model of an organism or community that the file does not name: 167 reactions.

- H2O_input [boundary] <=> H2O [extracellular]. 1214, no gene assigned.
- CO2_input [boundary] <=> CO2 [extracellular]. 1215, no gene assigned.
- NH3_input [boundary] <=> NH3 [extracellular]. 1216, no gene assigned.
- HNO3_input [boundary] <=> Nitrate [extracellular]. 1217, no gene assigned.
- UREA_input [boundary] => Urea [extracellular]. 1218, no gene assigned.
- O2_input [boundary] => Oxygen [extracellular]. 1219, no gene assigned.
- H3PO4_input [boundary] => Orthophosphate [extracellular]. 1220, no gene assigned.
- H2SO3_input [boundary] => Sulfite [extracellular]. 1221, no gene assigned.
- D_Glucose_input [boundary] => D-Glucose [extracellular]. 1222, no gene assigned.
- D_Galactose_input [boundary] => D-Galactose [extracellular]. 1223, no gene assigned.
- D_Fructose_input [boundary] => D-Fructose [extracellular]. 1224, no gene assigned.
- D_Mannose_input [boundary] => D-Mannose [extracellular]. 1225, no gene assigned.
- L_Sorbose_input [boundary] => L-Sorbose [extracellular]. 1226, no gene assigned.
- L_Iditol_input [boundary] => L-Iditol [extracellular]. 1227, no gene assigned.
- D_Arabinose_input [boundary] => D-Arabinose [extracellular]. 1228, no gene assigned.
- L_Arabinose_input [boundary] => L-Arabinose [extracellular]. 1229, no gene assigned.
- D_Ribose_input [boundary] => D-Ribose [extracellular]. 1230, no gene assigned.
- D_Ribulose_input [boundary] => D-Ribulose [extracellular]. 1231, no gene assigned.
- D_Xylose_input [boundary] => D-Xylose [extracellular]. 1232, no gene assigned.
- D_Xylulose_input [boundary] => D-Xylulose [extracellular]. 1233, no gene assigned.
- L_Xylulose_input [boundary] => L-Xylulose [extracellular]. 1234, no gene assigned.
- L_Rhamnose_input [boundary] <=> L-rhamnose [extracellular]. 1235, no gene assigned.
- D_Erythrose_input [boundary] => D-Erythrose [extracellular]. 1236, no gene assigned.
- L_Erythrulose_input [boundary] => L-Erythrulose [extracellular]. 1237, no gene assigned.
- Lactose_input [boundary] => Lactose [extracellular]. 1238, no gene assigned.
- Maltose_input [boundary] => Maltose [extracellular]. 1239, no gene assigned.
- Sucrose_input [boundary] => Sucrose [extracellular]. 1240, no gene assigned.
- Trehalose_input [boundary] => alpha,alpha-Trehalose [extracellular]. 1241, no gene assigned.
- Melibiose_input [boundary] => Melibiose [extracellular]. 1242, no gene assigned.
- Stachyose_input [boundary] => Stachyose [extracellular]. 1243, no gene assigned.
- Raffinose_input [boundary] => Raffinose [extracellular]. 1244, no gene assigned.
- Pectate_input [boundary] => Pectate [extracellular]. 1245, no gene assigned.
- Cellotriose_input [boundary] => Cellotriose [extracellular]. 1246, no gene assigned.
- Cellobiose_input [boundary] => Cellobiose [extracellular]. 1247, no gene assigned.
- Cellulose_input [boundary] => Cellulose [extracellular]. 1248, no gene assigned.
- Amylopectin_input [boundary] => Amylopectin [extracellular]. 1249, no gene assigned.
- Amylose_input [boundary] => Amylose [extracellular]. 1250, no gene assigned.
- Glycogen_input [boundary] => Glycogen [extracellular]. 1251, no gene assigned.
- Starch_input [boundary] => Starch [extracellular]. 1252, no gene assigned.
- Glucan_input [boundary] => 1,3-beta-D-Glucan [extracellular]. 1253, no gene assigned.
- Mannan_input [boundary] => Mannan [extracellular]. 1254, no gene assigned.
- Arabinan_input [boundary] => Arabinan [extracellular]. 1255, no gene assigned.
- Xylan_input [boundary] => Xylans [extracellular]. 1256, no gene assigned.
- Gluconic_acid_lactone_input [boundary] => d-Glucono-1,5-lactone [extracellular]. 1257, no gene assigned.
- Methanol_input [boundary] <=> Methanol [extracellular]. 1258, no gene assigned.
- Ethanol_input [boundary] <=> Ethanol [extracellular]. 1259, no gene assigned.
- Glycerol_input [boundary] <=> Glycerol [extracellular]. 1260, no gene assigned.
- Erythritol_input [boundary] <=> Erythritol [extracellular]. 1261, no gene assigned.
- D_Arabitol_input [boundary] <=> D-Arabitol [extracellular]. 1262, no gene assigned.
- L_Arabitol_input [boundary] <=> L-Arabitol [extracellular]. 1263, no gene assigned.
- Ribitol_input [boundary] <=> Ribitol [extracellular]. 1264, no gene assigned.
- Xylitol_input [boundary] <=> Xylitol [extracellular]. 1265, no gene assigned.
- Galactitol_input [boundary] <=> Galactitol [extracellular]. 1266, no gene assigned.
- D_Mannitol_input [boundary] <=> D-Mannitol [extracellular]. 1267, no gene assigned.
- D_Sorbitol_input [boundary] <=> D-Sorbitol [extracellular]. 1268, no gene assigned.
- S_Malate_input [boundary] <=> (S)-Malate [extracellular]. 1269, no gene assigned.
- 2_Oxoglutarate_input [boundary] <=> 2-Oxoglutarate [extracellular]. 1270, no gene assigned.
- cis_Aconitate_input [boundary] <=> cis-Aconitate [extracellular]. 1271, no gene assigned.
- Citrate_input [boundary] <=> Citrate [extracellular]. 1272, no gene assigned.
- Fumarate_input [boundary] <=> Fumarate [extracellular]. 1273, no gene assigned.
- Isocitrate_input [boundary] <=> Isocitrate [extracellular]. 1274, no gene assigned.
- Oxalate_input [boundary] <=> Oxalate [extracellular]. 1275, no gene assigned.
- Oxaloacetate_input [boundary] <=> Oxaloacetate [extracellular]. 1276, no gene assigned.
- Pyruvate_input [boundary] <=> Pyruvate [extracellular]. 1277, no gene assigned.
- Succinate_input [boundary] <=> Succinate [extracellular]. 1278, no gene assigned.
- Acetate_input [boundary] <=> Acetate [extracellular]. 1279, no gene assigned.
- Formate_input [boundary] <=> Formate [extracellular]. 1280, no gene assigned.
- D_Galactonate_input [boundary] <=> D-Galactonate [extracellular]. 1281, no gene assigned.
- D_Galacturonate_input [boundary] => D-Galacturonate [extracellular]. 1282, no gene assigned.
- D_Gluconate_input [boundary] <=> D-Gluconate [extracellular]. 1283, no gene assigned.
- D_Glucuronate_input [boundary] => D-Glucuronate [extracellular]. 1284, no gene assigned.
- Kojic_acid_input [boundary] <=> Kojic acid [extracellular]. 1285, no gene assigned.
- D_Lactate_input [boundary] <=> D-Lactate [extracellular]. 1286, no gene assigned.
- L_Lactate_input [boundary] <=> L-Lactate [extracellular]. 1287, no gene assigned.
- Tartrate_input [boundary] <=> Tartrate [extracellular]. 1288, no gene assigned.
- Propanoate_input [boundary] <=> Propionate [extracellular]. 1289, no gene assigned.
- GABA_input [boundary] <=> 4-Aminobutanoate [extracellular]. 1290, no gene assigned.
- Quinate_input [boundary] <=> Quinate [extracellular]. 1291, no gene assigned.
- Shikimate_input [boundary] <=> Shikimate [extracellular]. 1292, no gene assigned.
- C40_input [boundary] => Butanoate [extracellular]. 1293, no gene assigned.
- C60_input [boundary] => Hexanoate [extracellular]. 1294, no gene assigned.
- C80_input [boundary] => Octanoate [extracellular]. 1295, no gene assigned.
- C100_input [boundary] => Decanoate [extracellular]. 1296, no gene assigned.
- C120_input [boundary] => Dodecanoate [extracellular]. 1297, no gene assigned.
- C140_input [boundary] => Tetradecanoate [extracellular]. 1298, no gene assigned.
- C141_input [boundary] => Tetradecenoate [extracellular]. 1299, no gene assigned.
- C150_input [boundary] => Pentadecanoate [extracellular]. 1300, no gene assigned.
- C160_input [boundary] => Hexadecanoate [extracellular]. 1301, no gene assigned.
- C161_input [boundary] => Hexadecenoate [extracellular]. 1302, no gene assigned.
- C162_input [boundary] => Hexadecadienoate [extracellular]. 1303, no gene assigned.
- C170_input [boundary] => Heptadecanoate [extracellular]. 1304, no gene assigned.
- C171_input [boundary] => Heptadecenoate [extracellular]. 1305, no gene assigned.
- C180_input [boundary] => Octadecanoate [extracellular]. 1306, no gene assigned.
- C181_input [boundary] => Octadecenoate [extracellular]. 1307, no gene assigned.
- C182_input [boundary] => Octadecadienoate [extracellular]. 1308, no gene assigned.
- C183_input [boundary] => Octadecatrienoate [extracellular]. 1309, no gene assigned.
- C190_input [boundary] => Nonadecanoate [extracellular]. 1310, no gene assigned.
- C191_input [boundary] => Nonadecenoate [extracellular]. 1311, no gene assigned.
- C192_input [boundary] => Nonadecadienoate [extracellular]. 1312, no gene assigned.
- C200_input [boundary] => Eicosanoate [extracellular]. 1313, no gene assigned.
- Ochratoxin A [cytoplasm] => Ochratoxin_A_output [boundary]. 1314, no gene assigned.
- L_Alanine_input [boundary] <=> L-Alanine [extracellular]. 1315, no gene assigned.
- L_Arginine_input [boundary] <=> L-Arginine [extracellular]. 1316, no gene assigned.
- L_Asparagine_input [boundary] <=> L-Asparagine [extracellular]. 1317, no gene assigned.
- L_Aspartate_input [boundary] <=> L-Aspartate [extracellular]. 1318, no gene assigned.
- L_Cysteine_input [boundary] <=> L-Cysteine [extracellular]. 1319, no gene assigned.
- L_Glutamate_input [boundary] <=> L-Glutamate [extracellular]. 1320, no gene assigned.
- L_Glutamine_input [boundary] <=> L-Glutamine [extracellular]. 1321, no gene assigned.
- Glycine_input [boundary] <=> Glycine [extracellular]. 1322, no gene assigned.
- L_Histidine_input [boundary] <=> L-Histidine [extracellular]. 1323, no gene assigned.
- L_Isoleucine_input [boundary] <=> L-Isoleucine [extracellular]. 1324, no gene assigned.
- L_Leucine_input [boundary] <=> L-Leucine [extracellular]. 1325, no gene assigned.
- L_Lysine_input [boundary] <=> L-Lysine [extracellular]. 1326, no gene assigned.
- L_Methionine_input [boundary] <=> L-Methionine [extracellular]. 1327, no gene assigned.
- L_Phenylalanine_input [boundary] <=> L-Phenylalanine [extracellular]. 1328, no gene assigned.
- L_Proline_input [boundary] <=> L-Proline [extracellular]. 1329, no gene assigned.
- L_Serine_input [boundary] <=> L-Serine [extracellular]. 1330, no gene assigned.
- L_Threonine_input [boundary] <=> L-Threonine [extracellular]. 1331, no gene assigned.
- L_Tryptophan_input [boundary] <=> L-Tryptophan [extracellular]. 1332, no gene assigned.
- L_Tyrosine_input [boundary] <=> L-Tyrosine [extracellular]. 1333, no gene assigned.
- L_Valine_input [boundary] <=> L-Valine [extracellular]. 1334, no gene assigned.
- L_Citrulline_input [boundary] <=> L-Citrulline [extracellular]. 1335, no gene assigned.
- Ornithine_input [boundary] <=> L-Ornithine [extracellular]. 1336, no gene assigned.
- beta_Alanine_input [boundary] <=> beta-Alanine [extracellular]. 1337, no gene assigned.
- AN_input [boundary] => Anthranilate [extracellular]. 1338, no gene assigned.
- Benzoate_input [boundary] => Benzoic acid [extracellular]. 1339, no gene assigned.
- Coumarate_input [boundary] => Coumarate [extracellular]. 1340, no gene assigned.
- Dimethylterephthalate_input [boundary] => Dimethylterephthalate [extracellular]. 1341, no gene assigned.
- Terephthalate_input [boundary] => Terephthalate [extracellular]. 1342, no gene assigned.
- Protocatechuate_input [boundary] => Protocatechuate [extracellular]. 1343, no gene assigned.
- L_mandelate_input [boundary] => L-mandelate [extracellular]. 1344, no gene assigned.
- D_mandelate_input [boundary] => D-mandelate [extracellular]. 1345, no gene assigned.
- Ferulic_acid_input [boundary] => Ferulic acid [extracellular]. 1346, no gene assigned.
- Vanillic_acid_input [boundary] => Vanillate [extracellular]. 1347, no gene assigned.
- Indole_input [boundary] => Indole [extracellular]. 1348, no gene assigned.
- 3_hydroxybenzoate_input [boundary] => 3-hydroxybenzoate; m-hydroxybenzoate [extracellular]. 1349, no gene assigned.
- Nicotinamide_input [boundary] => Nicotinamide [extracellular]. 1350, no gene assigned.
- NICD_input [boundary] <=> Nicotinamide [extracellular]. 1370, no gene assigned.
- Phenylacetate_input [boundary] => Phenylacetate [extracellular]. 1351, no gene assigned.
- Resorcinol_input [boundary] => Resocinol [extracellular]. 1352, no gene assigned.
- Salicylate_input [boundary] => Salicylate [extracellular]. 1353, no gene assigned.
- Tannic_acid_input [boundary] => Tannic acid [extracellular]. 1354, no gene assigned.
- Gallic_acid_input [boundary] <=> Gallic acid [extracellular]. 1355, no gene assigned.
- Phenylpyruvate_input [boundary] <=> Phenylpyruvate [extracellular]. 1356, no gene assigned.
- Benzoylamine_input [boundary] <=> Benzoylamine [extracellular]. 1357, no gene assigned.
- Benzonitrile_input [boundary] <=> Benzonitrile [extracellular]. 1358, no gene assigned.
- n_Butylamine_input [boundary] => n-butylamine [extracellular]. 1359, no gene assigned.
- n_Pentylamine_input [boundary] => Pentylamine [extracellular]. 1360, no gene assigned.
- ATP_input [boundary] <=> ATP [extracellular]. 1361, no gene assigned.
- AMP_input [boundary] <=> AMP [extracellular]. 1362, no gene assigned.
- ATN_input [boundary] <=> Allantoin [extracellular]. 1363, no gene assigned.
- HYXN_input [boundary] <=> Hypoxanthine [extracellular]. 1364, no gene assigned.
- URA_input [boundary] <=> Uracil [extracellular]. 1365, no gene assigned.
- URI_input [boundary] <=> Uridine [extracellular]. 1366, no gene assigned.
- AD_input [boundary] <=> Adenine [extracellular]. 1367, no gene assigned.
- QUIN_input [boundary] <=> Quinolinate [extracellular]. 1368, no gene assigned.
- NICA_input [boundary] <=> Nicotinate [extracellular]. 1369, no gene assigned.
- XAN_input [boundary] <=> Xanthine [extracellular]. 1371, no gene assigned.
- KYN_input [boundary] <=> L-Kynurenine [extracellular]. 1372, no gene assigned.
- 3CPYRD_input [boundary] <=> 3-cyanopyridine [extracellular]. 1373, no gene assigned.
- 3_Cyanopyridine_input [boundary] <=> 3-cyanopyridine [extracellular]. 1377, no gene assigned.
- Dethiobiotin_input [boundary] <=> dethiobiotin [extracellular]. 1374, no gene assigned.
- Biotin_input [boundary] <=> Biotin [extracellular]. 1375, no gene assigned.
- Xanthin_input [boundary] => Xanthine [extracellular]. 1376, no gene assigned.
- Dihydroxyacetone_input [boundary] <=> Glycerone (DHA/dihydroxyacetone) [extracellular]. 1378, no gene assigned.
- Acetaldehyde_input [boundary] <=> Acetaldehyde [extracellular]. 1379, no gene assigned.
- Propanal_input [boundary] <=> Propionaldehyde [extracellular]. 1380, no gene assigned.

Subsystem: Exchange reactions